Others in Bacillus atrophaeus ATCC 9372 1
Subsystem of AGORA2 Bacillus atrophaeus ATCC 9372 1, a genome-scale metabolic model of Bacillus atrophaeus ATCC 9372 1, version 2.01. It holds 3 reactions and 5 genes.

1. NG,NG-Dimethyl-L-arginine dimethylamidohydrolase (DMLARGAH), EC 3.5.3.18
   NG,NG-Dimethyl-L-arginine + H2O <=> L-citrulline + Dimethylamine  (cytosol)
   Genes: BATRMS_RS07370

2. triphosphoribosyl-dephospho-CoA synthase (TPRDPCOAS)
   ATP + Dephospho-CoA + H+ <=> Adenine + 2-(5-triphosphoribosyl)-3-dephospho-CoA  (cytosol)
   Genes: BATRMS_RS06100 or BATRMS_RS02150 or upp

3. Peptide-methionine thioredoxin-disulfide S-oxidoreductase (TRDOXOX)
   H2O + Peptide-L-methionine + Oxidized thioredoxin <=> Peptide-L-methionine (R)-S-oxide + Reduced thioredoxin  (cytosol)
   Genes: BATRMS_RS13885

Genes: BATRMS_RS07370, BATRMS_RS06100, BATRMS_RS02150, upp, BATRMS_RS13885